One subsystem of Path2Models BMID000000142148, a genome-scale metabolic model of Shewanella putrefaciens (strain 200): 2 reactions and 1 gene.
The model assigns no subsystems; reactions are grouped by the KEGG pathway of their KEGG reaction, so a group may be only a fragment of its pathway. Arrows are two-way because the pipeline did not curate directions.

reaction | equation | compartment | EC | gene rule | PMID
(N-Acetylneuraminyl)-galactosylglucosylceramide N-acetylgalactosaminyltransferase | H(+) + UDP + beta-D-GalNAc-(1->4)-[alpha-Neu5Ac-(2->3)]-beta-D-Gal-(1->4)-beta-D-Glc-(1<->1')-Cer <-> UDP-N-acetyl-alpha-D-galactosamine + alpha-N-acetylneuraminyl-(2->3)-alpha-D-galactosyl-(1->4)-beta-D-glucosyl-(1<->1)-ceramide | intracellular | 2.4.1.165, 2.4.1.92 | Sput200_1075 | -
N-Acetyl-D-galactosaminyl-(N-acetylneuraminyl)-D-galactosyl-D- glucosylceramide N-acetylhexosaminohydrolase | H2O + beta-D-GalNAc-(1->4)-[alpha-Neu5Ac-(2->3)]-beta-D-Gal-(1->4)-beta-D-Glc-(1<->1')-Cer <-> N-acetyl-D-galactosamine + alpha-N-acetylneuraminyl-(2->3)-alpha-D-galactosyl-(1->4)-beta-D-glucosyl-(1<->1)-ceramide | intracellular | 3.2.1.52 | Sput200_1075 | -

Subsystem: Glycosphingolipid biosynthesis - ganglio series